Steroid degradation - Nonlabens sp. MIC269
KEGG pathway nom00984
Organism: Nonlabens sp. MIC269 (Prokaryotes > Bacteria > Bacteroidota > Nonlabens)
Genes are placed on KEGG's reference pathway by orthology. The organism may not use every step.
Class: Metabolism > Xenobiotics biodegradation and metabolism

## Reactions
  3-[(3aS,4S,5R,7aS)-5-Hydroxy-7a-methyl-1-oxooctahydro-1H-inden-4-yl]-3-oxopropanoyl-CoA => Acetyl-CoA + (3aS,4S,5R,7aS)-5-Hydroxy-7a-methyl-1-oxooctahydro-1H-indene-4-carboxyl-CoA. 3-[(3aS,4S,5R,7aS)-5-Hydroxy-7a-methyl-1-oxooctahydro-1H-inden-4-yl]-3-oxopropanoyl-CoA + CoA <=> (3aS,4S,5R,7aS)-5-Hydroxy-7a-methyl-1-oxooctahydro-1H-indene-4-carboxyl-CoA + Acetyl-CoA (R13479, EC 2.3.1.16). Catalysed by acetyl-CoA acyltransferase: AAT17_02555.
  9-Carboxy-6-methyl-3,7-dioxononanoyl-CoA => Acetyl-CoA + 7-Carboxy-4-methyl-5-oxoheptanoyl-CoA. 9-Carboxy-6-methyl-3,7-dioxononanoyl-CoA + CoA <=> 7-Carboxy-4-methyl-5-oxoheptanoyl-CoA + Acetyl-CoA (R13483, EC 2.3.1.16). Catalysed by acetyl-CoA acyltransferase: AAT17_02555.
  3,24-Dioxocholest-4-en-26-oyl-CoA => Propanoyl-CoA + 3-Oxochol-4-en-24-oyl-CoA. 3,24-Dioxocholest-4-en-26-oyl-CoA + CoA <=> 3-Oxochol-4-en-24-oyl-CoA + Propanoyl-CoA (R13467, EC 2.3.1.16). Catalysed by acetyl-CoA acyltransferase: AAT17_02555.
  3,22-Dioxochol-4-en-24-oyl-CoA => Acetyl-CoA + 3-Oxopregnene-20-carboxyl-CoA. 3,22-Dioxochol-4-en-24-oyl-CoA + CoA <=> 3-Oxopregnene-20-carboxyl-CoA + Acetyl-CoA (R13471, EC 2.3.1.16). Catalysed by acetyl-CoA acyltransferase: AAT17_02555.
